# Lipoic acid metabolism - Pseudomonas savastanoi pv. savastanoi
KEGG pathway psav00785
Organism: Pseudomonas savastanoi pv. savastanoi (Prokaryotes > Bacteria > other Gammaproteobacteria > Pseudomonas)
The steps and any description are KEGG's general ones. This genome's genes are matched to them by orthology.
Only part of this genome's gene assignments is listed here.
Class: Metabolism > Metabolism of cofactors and vitamins

## Reactions
  Pyruvate + Thiamin diphosphate => 2-(alpha-Hydroxyethyl)thiamine diphosphate. Pyruvate + Thiamin diphosphate <=> 2-(alpha-Hydroxyethyl)thiamine diphosphate + CO2 (R00014, EC 1.2.4.1). Catalysed by pyruvate dehydrogenase E1 component: PSA3335_20655.
  2-(alpha-Hydroxyethyl)thiamine diphosphate + Enzyme N6-(lipoyl)lysine <=> [Dihydrolipoyllysine-residue acetyltransferase] S-acetyldihydrolipoyllysine + Thiamin diphosphate (R03270, EC 1.2.4.1). Catalysed by pyruvate dehydrogenase E1 component: PSA3335_20655.
  [Dihydrolipoyllysine-residue acetyltransferase] S-acetyldihydrolipoyllysine => Acetyl-CoA + Enzyme N6-(dihydrolipoyl)lysine. Acetyl-CoA + Enzyme N6-(dihydrolipoyl)lysine <=> CoA + [Dihydrolipoyllysine-residue acetyltransferase] S-acetyldihydrolipoyllysine (R02569, EC 2.3.1.12). Catalysed by pyruvate dehydrogenase E2 component (dihydrolipoyllysine-residue acetyltransferase): PSA3335_24680.
  2-Oxoglutarate + Thiamin diphosphate => 3-Carboxy-1-hydroxypropyl-ThPP. 2-Oxoglutarate + Thiamin diphosphate <=> 3-Carboxy-1-hydroxypropyl-ThPP + CO2 (R00621, EC 1.2.4.2). Catalysed by 2-oxoglutarate dehydrogenase E1 component: PSA3335_18925.
  3-Carboxy-1-hydroxypropyl-ThPP + Enzyme N6-(lipoyl)lysine <=> [Dihydrolipoyllysine-residue succinyltransferase] S-succinyldihydrolipoyllysine + Thiamin diphosphate (R03316, EC 1.2.4.2). Catalysed by 2-oxoglutarate dehydrogenase E1 component: PSA3335_18925.
  [Dihydrolipoyllysine-residue succinyltransferase] S-glutaryldihydrolipoyllysine => Enzyme N6-(dihydrolipoyl)lysine + Glutaryl-CoA. Glutaryl-CoA + Enzyme N6-(dihydrolipoyl)lysine <=> CoA + [Dihydrolipoyllysine-residue succinyltransferase] S-glutaryldihydrolipoyllysine (R02571, EC 2.3.1.61). Catalysed by 2-oxoglutarate dehydrogenase E2 component (dihydrolipoamide succinyltransferase): PSA3335_18920.
  [Dihydrolipoyllysine-residue succinyltransferase] S-succinyldihydrolipoyllysine => Succinyl-CoA + Enzyme N6-(dihydrolipoyl)lysine. Succinyl-CoA + Enzyme N6-(dihydrolipoyl)lysine <=> CoA + [Dihydrolipoyllysine-residue succinyltransferase] S-succinyldihydrolipoyllysine (R02570, EC 2.3.1.61). Catalysed by 2-oxoglutarate dehydrogenase E2 component (dihydrolipoamide succinyltransferase): PSA3335_18920.

## Other genes on the map
  PSA3335_09285: glycine cleavage system protein H [K02437]
